Tetrahydrobiopterin metabolism in Bacillus cereus VD136
Subsystem of AGORA2 Bacillus cereus VD136, a genome-scale metabolic model of Bacillus cereus VD136, version 2.01. It holds 4 reactions and 4 genes.

reaction | equation | compartment | EC | gene rule | PMID
GTP Cyclohydrolase I | GTP + H2O -> 7,8-dihydroneopterin 3-triphosphate(4-) + Formate + H+ | cytosol | 3.5.4.16 | 1053234.3.2232_1.peg | -
Tetrahydrobiopterin-4A-Carbinolamine Dehydratase | 4a-hydroxytetrahydrobiopterin -> 6,7-dihydrobiopterin + H2O | cytosol | - | IIW_RS22075 | -
6, 7-Dihydropteridine Reductase | 6,7-dihydrobiopterin + H+ + NADH -> NAD+ + 5,6,7,8-tetrahydrobiopterin | cytosol | 1.5.1.34 | IIW_RS15935 or IIW_RS23795 | -
NADPH:6, 7-Dihydropteridine Oxidoreductase Ec:1.5.1.34 | 6,7-dihydrobiopterin + H+ + NADPH -> NADP+ + 5,6,7,8-tetrahydrobiopterin | cytosol | - | IIW_RS15935 or IIW_RS23795 | -

Genes: IIW_RS15935, IIW_RS23795, 1053234.3.2232_1.peg, IIW_RS22075